AGORA 1.03 Corynebacterium tuberculostearicum SK141: Reactions with no subsystem
Organism: Corynebacterium tuberculostearicum SK141
9 reactions and 16 genes.

1. ATP synthase (four protons for one ATP) (ATPS4)
   ADP [cytosol] + 4 H+ [extracellular space] + phosphate [cytosol] → ATP [cytosol] + H2O [cytosol] + 3 H+ [cytosol]
   Genes: 553206.4.peg.831 and 553206.4.peg.832 and 553206.4.peg.833 and 553206.4.peg.834 and 553206.4.peg.835 and 553206.4.peg.836 and 553206.4.peg.837 and 553206.4.peg.838

2. cytochrome oxidase bd (ubiquinol-8: 2 protons) (CYTBD)
   2 H+ [cytosol] + 0.5 O2 [cytosol] + Ubiquinol-8 [cytosol] → H2O [cytosol] + 2 H+ [extracellular space] + Ubiquinone-8 [cytosol]
   Genes: 553206.4.peg.1651 and 553206.4.peg.1652 and 553206.4.peg.1653

3. formate dehydrogenase (quinone-8: 2 protons) (FDH2), EC 1.2.2.1
   Formate [cytosol] + 3 H+ [cytosol] + Ubiquinone-8 [cytosol] → CO2 [cytosol] + 2 H+ [extracellular space] + Ubiquinol-8 [cytosol]
   Genes: unknown genes and g.2253.peg.1527 and g.2253.peg.1097 and unknown genes

4. ferredoxin oxidoreductase (FRDOr)
   Reduced ferredoxin + NADP+ ⇌ Oxidized ferredoxin + H+ + NADPH  (cytosol)
   Genes: g.2253.peg.472 or g.2253.peg.1537

5. NADH dehydrogenase (ubiquinone-8 ) (NADH5)
   H+ + NADH + Ubiquinone-8 → NAD+ + Ubiquinol-8  (cytosol)
   Genes: g.2253.peg.1035

6. NADH dehydrogenase (demethylmenaquinone-8 & 0 protons) (NADH9)
   2-Demethylmenaquinone 8 + H+ + NADH → 2-Demethylmenaquinol 8 + NAD+  (cytosol)
   Genes: g.2253.peg.1035

7. cytochrome oxidase bd (menaquinol-8: 2 protons) (CYTBD2)
   2 H+ [cytosol] + Menaquinol 8 [cytosol] + 0.5 O2 [cytosol] → H2O [cytosol] + 2 H+ [extracellular space] + Menaquinone 8 [cytosol]
   Genes: 553206.4.peg.1651 and 553206.4.peg.1652 and 553206.4.peg.1653

8. NADH dehydrogenase (menaquinone-8 & 0 protons) (NADH10)
   H+ + Menaquinone 8 + NADH → Menaquinol 8 + NAD+  (cytosol)
   Genes: g.2253.peg.1035

9. biomass227
   0.0079397 10-Formyltetrahydrofolate + 0.0079397 2-Demethylmenaquinone 8 + 0.0079397 5-Methyltetrahydrofolate + 0.0079397 acyl carrier protein + 0.0018061 Peptidoglycan polymer (n subunits) + 0.0079397 Adenosylcobalamin + 0.0018061 Anteisoheptadecanoyllipoteichoic acid (n=24), linked, unsubstituted + 0.0018061 Anteisoheptadecanoyllipoteichoic acid (n=24), linked, N-acetyl-D-glucosamine + 0.0018061 Anteisoheptadecanoyllipoteichoic acid (n=24), linked, D-alanine substituted + 0.0018061 Anteisoheptadecanoyllipoteichoic acid (n=24), linked, glucose substituted + 0.26756 L-alanine + 0.0079397 S-Adenosyl-L-methionine + 0.1934 L-argininium(1+) + 0.14833 L-asparagine + 0.14833 L-aspartate(1-) + 41.2914 ATP + 0.0079397 calcium(2+) + 0.0079397 Chloride + 0.0085871 cardiolipin (tetraoctadecanoyl, n-C18:0) + 0.0085871 cardiolipin (14-methyl-hexadecanoyl, anteiso-C17) + 0.0085871 cardiolipin (15-methyl-hexadecanoyl, iso-C17) + 0.0079397 CoA + 0.0079397 Co2+ + 0.026124 CTP + 0.0079397 Cu2+ + 0.056954 L-cysteine + 0.010745 dATP + 0.016126 dCTP + 0.016126 dGTP + DNA replication + 0.010745 dTTP + 0.0079397 FAD + 0.0079397 Fe2+ + 0.0079397 Fe3+ + 0.26101 L-glutamine + 0.26101 L-glutamate(1-) + 0.40933 Glycine + 0.0018061 glycerol teichoic acid (n=45), linked, unsubstituted + 0.0018061 glycerol teichoic acid (n=45), linked, D-ala substituted + 0.0018061 glycerol teichoic acid (n=45), linked, glucose substituted + 0.0079397 Reduced glutathione + 0.042403 GTP + 41.257 H+ + 0.081948 L-histidine + 0.0018061 Isoheptadecanoyllipoteichoic acid (n=24), linked, unsubstituted + 0.0018061 Isoheptadecanoyllipoteichoic acid (n=24), linked, N-acetyl-D-glucosamine + 0.0018061 Isoheptadecanoyllipoteichoic acid (n=24), linked, D-alanine substituted + 0.0018061 Isoheptadecanoyllipoteichoic acid (n=24), linked, glucose substituted + 0.27043 L-isoleucine + 0.0079397 potassium + 0.34746 L-leucine + 0.3237 L-lysinium(1+) + 0.1135 L-methionine + 0.0079397 magnesium + 0.0079397 Mn2+ + 0.0079397 Menaquinone 8 + 0.0079397 NAD+ + 0.0079397 NADP+ + 0.0085871 phosphatidylethanolamine (dioctadecanoyl, n-C18:0) + 0.0085871 Phosphatidylethanolamine (14-methyl-hexadecanoyl, anteiso-C17) + 0.0085871 Phosphatidylethanolamine (15-methyl-hexadecanoyl, iso-C17) + 0.0085871 Phosphatidylglycerol (dioctadecanoyl, n-C18:0) + 0.0085871 Phosphatidylglycerol (14-methyl-hexadecanoyl, anteiso-C17) + 0.0085871 Phosphatidylglycerol (15-methyl-hexadecanoyl, iso-C17) + 0.17619 L-phenylalanine + 0.0079397 Protoheme + 0.16103 L-proline + Protein biosynthesis + 0.0079397 Putrescine + 0.0079397 Pyridoxal 5-phosphate + 0.0079397 Ubiquinone-8 + 0.0079397 Riboflavin + RNA transcription + 0.21675 L-serine + 0.0079397 Siroheme + 0.0079397 sulfate + 0.0079397 Spermidine + 0.0018061 Stearoyllipoteichoic acid (n=24), linked, unsubstituted + 0.0018061 Stearoyllipoteichoic acid (n=24), linked, N-acetyl-D-glucosamine + 0.0018061 Stearoyllipoteichoic acid (n=24), linked, D-alanine substituted + 0.0018061 Stearoyllipoteichoic acid (n=24), linked, glucose substituted + 0.0018061 minor teichoic acid (acetylgalactosamine glucose phosphate, n=30) + 0.0079397 5,6,7,8-Tetrahydrofolate + 0.0079397 Thiamine diphosphate + 0.18684 L-threonine + 0.054496 L-tryptophan + 0.11104 L-tyrosine + 0.0018061 Undecaprenyl diphosphate + 0.028225 UTP + 0.30772 L-valine + 0.0079397 Zinc → 0.0072242 Peptidoglycan polymer (n-1 subunits) + 41.257 ADP + 0.0079397 apoprotein + Produced biomass + 0.0079397 Cobinamide + 0.0079397 5,6-Dimethylbenzimidazole + 45.354 H2O + 41.2491 phosphate + 0.18489 Diphosphate  (cytosol)

Genes: 553206.4.peg.831, 553206.4.peg.832, 553206.4.peg.833, 553206.4.peg.834, 553206.4.peg.835, 553206.4.peg.836, 553206.4.peg.837, 553206.4.peg.838, 553206.4.peg.1651, 553206.4.peg.1652, 553206.4.peg.1653, g.2253.peg.1527, g.2253.peg.1097, g.2253.peg.472, g.2253.peg.1537, g.2253.peg.1035